Valine, leucine and isoleucine biosynthesis - Synechococcus sp. KORDI-49
KEGG pathway synr00290
Organism: Synechococcus sp. KORDI-49 (Prokaryotes > Bacteria > Cyanobacteriota > Synechococcus)
Projected from a reference pathway through KEGG orthologs, so not all of it need apply to this organism.
Class: Metabolism > Amino acid metabolism

Valine/isoleucine biosynthesis, pyruvate => valine / 2-oxobutanoate => isoleucine (module M00019, complete in this genome):
(1) Pyruvate => (S)-2-Acetolactate. (S)-2-Acetolactate + CO2 <=> 2 Pyruvate (R00226, EC 2.2.1.6). Catalysed by acetolactate synthase I/II/III large subunit: KR49_12705; acetolactate synthase I/III small subunit: KR49_05165.
(2) (S)-2-Acetolactate <=> 3-Hydroxy-3-methyl-2-oxobutanoic acid (R05071, EC 1.1.1.86). Catalysed by ketol-acid reductoisomerase: KR49_13540.
(3) 3-Hydroxy-3-methyl-2-oxobutanoic acid <=> (R)-2,3-Dihydroxy-3-methylbutanoate. (R)-2,3-Dihydroxy-3-methylbutanoate + NADP+ <=> 3-Hydroxy-3-methyl-2-oxobutanoic acid + NADPH + H+ (R04440, EC 1.1.1.86). Catalysed by ketol-acid reductoisomerase: KR49_13540.
- Alternative to steps 2-3: (S)-2-Acetolactate => (R)-2,3-Dihydroxy-3-methylbutanoate. (R)-2,3-Dihydroxy-3-methylbutanoate + NADP+ <=> (S)-2-Acetolactate + NADPH + H+ (R04439, EC 1.1.1.86). Catalysed by ketol-acid reductoisomerase: KR49_13540.
(4) (R)-2,3-Dihydroxy-3-methylbutanoate => 3-Methyl-2-oxobutanoic acid. (R)-2,3-Dihydroxy-3-methylbutanoate <=> 3-Methyl-2-oxobutanoic acid + H2O (R04441, EC 4.2.1.9). Catalysed by dihydroxy-acid dehydratase: KR49_02700.
(5) 3-Methyl-2-oxobutanoic acid => L-Valine. L-Valine + 2-Oxoglutarate <=> 3-Methyl-2-oxobutanoic acid + L-Glutamate (R01214, EC 2.6.1.42). Catalysed by branched-chain amino acid aminotransferase: KR49_02125.
(6) New starting compound: 2-Oxobutanoate => (S)-2-Aceto-2-hydroxybutanoate. Pyruvate + 2-Oxobutanoate <=> (S)-2-Aceto-2-hydroxybutanoate + CO2 (R08648, EC 2.2.1.6). Catalysed by acetolactate synthase I/II/III large subunit: KR49_12705; acetolactate synthase I/III small subunit: KR49_05165.
(7) (S)-2-Aceto-2-hydroxybutanoate <=> (R)-3-Hydroxy-3-methyl-2-oxopentanoate (R05069, EC 1.1.1.86). Catalysed by ketol-acid reductoisomerase: KR49_13540.
(8) (R)-3-Hydroxy-3-methyl-2-oxopentanoate <=> (R)-2,3-Dihydroxy-3-methylpentanoate. (R)-2,3-Dihydroxy-3-methylpentanoate + NADP+ <=> (R)-3-Hydroxy-3-methyl-2-oxopentanoate + NADPH + H+ (R05068, EC 1.1.1.86). Catalysed by ketol-acid reductoisomerase: KR49_13540.
(9) (R)-2,3-Dihydroxy-3-methylpentanoate => (S)-3-Methyl-2-oxopentanoic acid. (R)-2,3-Dihydroxy-3-methylpentanoate <=> (S)-3-Methyl-2-oxopentanoic acid + H2O (R05070, EC 4.2.1.9). Catalysed by dihydroxy-acid dehydratase: KR49_02700.
(10) (S)-3-Methyl-2-oxopentanoic acid => L-Isoleucine. L-Isoleucine + 2-Oxoglutarate <=> (S)-3-Methyl-2-oxopentanoic acid + L-Glutamate (R02199, EC 2.6.1.42). Catalysed by branched-chain amino acid aminotransferase: KR49_02125.

Leucine biosynthesis, 2-oxoisovalerate => 2-oxoisocaproate (module M00432, complete in this genome):
(1) 3-Methyl-2-oxobutanoic acid + Acetyl-CoA => alpha-Isopropylmalate. alpha-Isopropylmalate + CoA <=> Acetyl-CoA + 3-Methyl-2-oxobutanoic acid + H2O (R01213, EC 2.3.3.13). Catalysed by 2-isopropylmalate synthase: KR49_04875.
(2) alpha-Isopropylmalate <=> (2R,3S)-3-Isopropylmalate. alpha-Isopropylmalate <=> 2-Isopropylmaleate + H2O (R03968, EC 4.2.1.33). Catalysed by 3-isopropylmalate/(R)-2-methylmalate dehydratase large subunit: KR49_10255; 3-isopropylmalate/(R)-2-methylmalate dehydratase small subunit: KR49_10260. Then: (2R,3S)-3-Isopropylmalate <=> 2-Isopropylmaleate + H2O (R04001, EC 4.2.1.33). Catalysed by 3-isopropylmalate/(R)-2-methylmalate dehydratase large subunit: KR49_10255; 3-isopropylmalate/(R)-2-methylmalate dehydratase small subunit: KR49_10260.
(3) (2R,3S)-3-Isopropylmalate => 4-Methyl-2-oxopentanoate. (2R,3S)-3-Isopropylmalate + NAD+ <=> (2S)-2-Isopropyl-3-oxosuccinate + NADH + H+ (R04426, EC 1.1.1.85). Catalysed by 3-isopropylmalate dehydrogenase: KR49_04470. Then: 4-Methyl-2-oxopentanoate + CO2 <=> (2S)-2-Isopropyl-3-oxosuccinate (R01652). Non-enzymatic.

Isoleucine biosynthesis, pyruvate => 2-oxobutanoate (module M00535, partly present):
(1) Pyruvate => (R)-2-Methylmalate. Reaction R07399. No gene is listed for this step.
(2) (R)-2-Methylmalate => 2-Methylmaleate. (R)-2-Methylmalate <=> 2-Methylmaleate + H2O (R03896, EC 4.2.1.35). Catalysed by 3-isopropylmalate/(R)-2-methylmalate dehydratase large subunit: KR49_10255; 3-isopropylmalate/(R)-2-methylmalate dehydratase small subunit: KR49_10260.
(3) 2-Methylmaleate => D-erythro-3-Methylmalate. 2-Methylmaleate + H2O <=> D-erythro-3-Methylmalate (R03898, EC 4.2.1.35). Catalysed by 3-isopropylmalate/(R)-2-methylmalate dehydratase large subunit: KR49_10255; 3-isopropylmalate/(R)-2-methylmalate dehydratase small subunit: KR49_10260.
(4) D-erythro-3-Methylmalate => 2-Oxobutanoate. 2-Oxobutanoate + CO2 + NADH + H+ <=> D-erythro-3-Methylmalate + NAD+ (R00994, EC 1.1.1.85). Catalysed by 3-isopropylmalate dehydrogenase: KR49_04470.

Further reactions:
- L-Threonine => 2-Oxobutanoate. L-Threonine <=> 2-Oxobutanoate + Ammonia (R00996, EC 4.3.1.19). Catalysed by threonine dehydratase: KR49_01840.
- 3-Methyl-2-oxobutanoic acid => L-Valine. L-Valine + H2O + NAD+ <=> 3-Methyl-2-oxobutanoic acid + Ammonia + NADH + H+ (R01434, EC 1.4.1.9). Catalysed by leucine dehydrogenase: KR49_10090.
- (S)-3-Methyl-2-oxopentanoic acid => L-Isoleucine. L-Isoleucine + NAD+ + H2O <=> (S)-3-Methyl-2-oxopentanoic acid + Ammonia + NADH + H+ (R02196, EC 1.4.1.9). Catalysed by leucine dehydrogenase: KR49_10090.
- L-Leucine <=> 4-Methyl-2-oxopentanoate. L-Leucine + H2O + NAD+ <=> 4-Methyl-2-oxopentanoate + Ammonia + NADH + H+ (R01088, EC 1.4.1.9). Catalysed by leucine dehydrogenase: KR49_10090.
- L-Leucine <=> 4-Methyl-2-oxopentanoate. L-Leucine + 2-Oxoglutarate <=> 4-Methyl-2-oxopentanoate + L-Glutamate (R01090, EC 2.6.1.42). Catalysed by branched-chain amino acid aminotransferase: KR49_02125.

Modules complete in this genome:
- Valine/isoleucine biosynthesis, pyruvate => valine / 2-oxobutanoate => isoleucine (M00019)
- Isoleucine biosynthesis, threonine => 2-oxobutanoate => isoleucine (M00570)
- Leucine biosynthesis, 2-oxoisovalerate => 2-oxoisocaproate (M00432)
